A KEGG organism pathway
Organism: Bifidobacterium animalis subsp. lactis BB-12 (Prokaryotes > Bacteria > Actinomycetota > Bifidobacterium)
The steps and any description are KEGG's general ones. This genome's genes are matched to them by orthology.

[Reaction sequence 1 (genes listed for only part of it)]
Step 1: Pantothenate => D-4'-Phosphopantothenate. ATP + Pantothenate <=> ADP + D-4'-Phosphopantothenate (R03018, EC 2.7.1.33). Catalysed by type III pantothenate kinase: BIF_01412.
Step 2: D-4'-Phosphopantothenate => (R)-4'-Phosphopantothenoyl-L-cysteine. Reaction R04230 or R04231. No gene is listed for this step.
Step 3: (R)-4'-Phosphopantothenoyl-L-cysteine => Pantetheine 4'-phosphate. Reaction R03269. No gene is listed for this step.
Step 4: Pantetheine 4'-phosphate <=> Dephospho-CoA. ATP + Pantetheine 4'-phosphate <=> Diphosphate + Dephospho-CoA (R03035, EC 2.7.7.3). Catalysed by pantetheine-phosphate adenylyltransferase: coaD (BIF_01250).
Step 5: Dephospho-CoA => CoA. ATP + Dephospho-CoA <=> ADP + CoA (R00130, EC 2.7.1.24). Catalysed by dephospho-CoA kinase: coaE (BIF_00408).

[Further reactions]
- 2-Dehydropantoate <=> (R)-Pantoate. (R)-Pantoate + NADP+ <=> 2-Dehydropantoate + NADPH + H+ (R02472, EC 1.1.1.169). Catalysed by 2-dehydropantoate 2-reductase: BIF_01223.
- L-Valine <=> 3-Methyl-2-oxobutanoic acid. L-Valine + 2-Oxoglutarate <=> 3-Methyl-2-oxobutanoic acid + L-Glutamate (R01214, EC 2.6.1.42). Catalysed by branched-chain amino acid aminotransferase: BIF_01826.
- CoA + Apo-[acyl-carrier protein] => Acyl-carrier protein + Adenosine 3',5'-bisphosphate. CoA + Apo-[acyl-carrier protein] <=> Adenosine 3',5'-bisphosphate + Acyl-carrier protein (R01625, EC 2.7.8.7). Catalysed by holo-[acyl-carrier protein] synthase: BIF_00819.
- Pyruvate => (S)-2-Acetolactate. (S)-2-Acetolactate + CO2 <=> 2 Pyruvate (R00226, EC 2.2.1.6). Catalysed by acetolactate synthase I/II/III large subunit: BIF_00863; acetolactate synthase I/III small subunit: ilvN (BIF_01769).
- (S)-2-Acetolactate => (R)-2,3-Dihydroxy-3-methylbutanoate. (R)-2,3-Dihydroxy-3-methylbutanoate + NADP+ <=> (S)-2-Acetolactate + NADPH + H+ (R04439, EC 1.1.1.86). Catalysed by ketol-acid reductoisomerase: ilvC (BIF_01396).
- (R)-2,3-Dihydroxy-3-methylbutanoate => 3-Methyl-2-oxobutanoic acid. (R)-2,3-Dihydroxy-3-methylbutanoate <=> 3-Methyl-2-oxobutanoic acid + H2O (R04441, EC 4.2.1.9). Catalysed by dihydroxy-acid dehydratase: ilvD (BIF_00467).
- Pantetheine => Pantetheine 4'-phosphate. ATP + Pantetheine <=> ADP + Pantetheine 4'-phosphate (R02971, EC 2.7.1.33). Catalysed by type III pantothenate kinase: BIF_01412.
- N-((R)-Pantothenoyl)-L-cysteine => (R)-4'-Phosphopantothenoyl-L-cysteine. ATP + N-((R)-Pantothenoyl)-L-cysteine <=> ADP + (R)-4'-Phosphopantothenoyl-L-cysteine (R04391, EC 2.7.1.33). Catalysed by type III pantothenate kinase: BIF_01412.

This pathway is Pantothenate and CoA biosynthesis - Bifidobacterium animalis subsp. lactis BB-12.
KEGG pathway bbb00770
Class: Metabolism > Metabolism of cofactors and vitamins

[Modules complete in this genome]
- Valine/isoleucine biosynthesis, pyruvate => valine / 2-oxobutanoate => isoleucine (M00019)
